Cardiolipin Biosynthesis CL(18:0/20:3(5Z,8Z,11Z)/20:3(5Z,8Z,11Z)/20:3(8Z,11Z,14Z)) (SMP0084710, PW085728)

Organism: Caenorhabditis elegans
Category: Metabolic

Description
Cardiolipin (CL) is an important component of the inner mitochondrial membrane where it constitutes about 20% of the total lipid composition. It is essential for the optimal function of numerous enzymes that are involved in mitochondrial energy metabolism (Wikipedia). Cardiolipin biosynthesis occurs mainly in the mitochondria, but there also exists an alternative synthesis route for CDP-diacylglycerol that takes place in the endoplasmic reticulum. This second route may supplement this pathway. All membrane-localized enzymes are coloured dark green in the image. First, dihydroxyacetone phosphate (or glycerone phosphate) from glycolysis is used by the cytosolic enzyme glycerol-3-phosphate dehydrogenase [NAD(+)] to synthesize sn-glycerol 3-phosphate. Second, the mitochondrial outer membrane enzyme glycerol-3-phosphate acyltransferase esterifies an acyl-group to the sn-1 position of sn-glycerol 3-phosphate to form 1-acyl-sn-glycerol 3-phosphate (lysophosphatidic acid or LPA). Third, the enzyme 1-acyl-sn-glycerol-3-phosphate acyltransferase converts LPA into phosphatidic acid (PA or 1,2-diacyl-sn-glycerol 3-phosphate) by esterifying an acyl-group to the sn-2 position of the glycerol backbone. PA is then transferred to the inner mitochondrial membrane to continue cardiolipin synthesis. Fourth, magnesium-dependent phosphatidate cytidylyltransferase catalyzes the conversion of PA into CDP-diacylglycerol. Fifth, CDP-diacylglycerol--glycerol-3-phosphate 3-phosphatidyltransferase synthesizes phosphatidylglycerophosphate (PGP). Sixth, phosphatidylglycerophosphatase and protein-tyrosine phosphatase dephosphorylates PGP to form phosphatidylglycerol (PG). Last, cardiolipin synthase catalyzes the synthesis of cardiolipin by transferring a phosphatidyl group from a second CDP-diacylglycerol to PG.

Reactions and transport
1. NADH + Dihydroxyacetone phosphate + Hydrogen Ion => NAD + Glycerol 3-phosphate; catalysed by Glycerol-3-phosphate dehydrogenase [NAD(+)], cytoplasmic (gpdh-2)
2. Stearoyl-CoA + Glycerol 3-phosphate => Coenzyme A + LPA(18:0/0:0); catalysed by Probable glycerol-3-phosphate acyltransferase, mitochondrial (acl-6)
3. LPA(18:0/0:0) + Meadoyl-CoA => Coenzyme A + PA(18:0/20:3(5Z,8Z,11Z)); catalysed by Putative 1-acyl-sn-glycerol-3-phosphate acyltransferase acl-1 (acl-1)
4. Transport: PA(18:0/20:3(5Z,8Z,11Z)) [Mitochondrial Outer Membrane] => PA(18:0/20:3(5Z,8Z,11Z)) [Mitochondrial Inner Membrane]
5. Cytidine triphosphate + PA(18:0/20:3(5Z,8Z,11Z)) => Pyrophosphate + CDP-DG(18:0/20:3(5Z,8Z,11Z)); catalysed by Phosphatidate cytidylyltransferase (cdgs-1); EC 2.7.7.41
6. Glycerol 3-phosphate + CDP-DG(18:0/20:3(5Z,8Z,11Z)) => Cytidine monophosphate + PGP(18:0/20:3(5Z,8Z,11Z)); catalysed by CDP-diacylglycerol--glycerol-3-phosphate 3-phosphatidyltransferase (pgs-1); EC 2.7.8.5
7. PGP(18:0/20:3(5Z,8Z,11Z)) + Water => PG(18:0/20:3(5Z,8Z,11Z)) + Phosphate; catalysed by Uncharacterized protein (F13D11.3)
8. CDP-DG(20:3(5Z,8Z,11Z)/20:3(8Z,11Z,14Z)) + PG(18:0/20:3(5Z,8Z,11Z)) => Cytidine monophosphate + CL(18:0/20:3(5Z,8Z,11Z)/20:3(5Z,8Z,11Z)/20:3(8Z,11Z,14Z)); catalysed by Probable cardiolipin synthase (CMP-forming) (crls-1)

Linked pathways
Glycolysis via Dihydroxyacetone phosphate

Proteins
Probable glycerol-3-phosphate dehydrogenase 2 (gpdh-2, P34517); Probable cardiolipin synthase (CMP-forming) (crls-1, O01916); Uncharacterized protein (F13D11.3, Q19388); CDP-diacylglycerol--glycerol-3-phosphate 3-phosphatidyltransferase (pgs-1, Q9BL79); Phosphatidate cytidylyltransferase (cdgs-1, P53439); Putative 1-acyl-sn-glycerol-3-phosphate acyltransferase acl-1 (acl-1, Q93841); Probable glycerol-3-phosphate acyltransferase, mitochondrial (acl-6, Q22949)

Metabolites
CDP-DG(18:0/20:3(5Z,8Z,11Z)); CDP-DG(20:3(5Z,8Z,11Z)/20:3(8Z,11Z,14Z)); CL(18:0/20:3(5Z,8Z,11Z)/20:3(5Z,8Z,11Z)/20:3(8Z,11Z,14Z)); Coenzyme A; Cytidine monophosphate; Cytidine triphosphate; Dihydroxyacetone phosphate; Glycerol 3-phosphate; Hydrogen Ion; LPA(18:0/0:0); Meadoyl-CoA; NAD; NADH; PA(18:0/20:3(5Z,8Z,11Z)); PG(18:0/20:3(5Z,8Z,11Z)); PGP(18:0/20:3(5Z,8Z,11Z)); Phosphate; Pyrophosphate; Stearoyl-CoA; Water